# Glycerophospholipid metabolism - Streptomyces sp. TN58
KEGG pathway sttn00564
Organism: Streptomyces sp. TN58 (Prokaryotes > Bacteria > Actinomycetota > Streptomyces)
Derived from the reference map by orthology, which does not show that the pathway is active here.
Class: Metabolism > Lipid metabolism

[Phosphatidylethanolamine (PE) biosynthesis, PA => PS => PE (module M00093, complete in this genome)]
1. Phosphatidate => CDP-diacylglycerol. CTP + Phosphatidate <=> Diphosphate + CDP-diacylglycerol (R01799, EC 2.7.7.41). Catalysed by phosphatidate cytidylyltransferase: BSL84_24165.
2. CDP-diacylglycerol => Phosphatidylserine. CDP-diacylglycerol + L-Serine <=> CMP + Phosphatidylserine (R01800, EC 2.7.8.8). Catalysed by CDP-diacylglycerol---serine O-phosphatidyltransferase: BSL84_27845.
3. Phosphatidylserine => Phosphatidylethanolamine. Phosphatidylserine <=> Phosphatidylethanolamine + CO2 (R02055, EC 4.1.1.65). Catalysed by phosphatidylserine decarboxylase: BSL84_27850.

[Further reactions]
* 1,2-Diacyl-sn-glycerol => Phosphatidate. ATP + 1,2-Diacyl-sn-glycerol <=> ADP + Phosphatidate (R02240, EC 2.7.1.107). Catalysed by diacylglycerol kinase (ATP): BSL84_06955.
* Phosphatidylcholine => Choline phosphate + 1,2-Diacyl-sn-glycerol. Phosphatidylcholine + H2O <=> 1,2-Diacyl-sn-glycerol + Choline phosphate (R01312, EC 3.1.4.3). Catalysed by phospholipase C: BSL84_26305.
* sn-Glycero-3-phosphocholine => sn-Glycerol 3-phosphate + Choline. sn-Glycero-3-phosphocholine + H2O <=> Choline + sn-Glycerol 3-phosphate (R01030, EC 3.1.4.46). Catalysed by glycerophosphoryl diester phosphodiesterase: BSL84_03910, BSL84_05680, BSL84_06670, BSL84_08445, BSL84_18325, BSL84_21500, BSL84_24260.
* sn-Glycerol 3-phosphate <=> Glycerone phosphate. sn-Glycerol 3-phosphate + NAD+ <=> Glycerone phosphate + NADH + H+ (R00842, EC 1.1.1.94). Catalysed by glycerol-3-phosphate dehydrogenase (NAD(P)+): BSL84_23890.
* 1-Acyl-sn-glycerol 3-phosphate => Phosphatidate. Phosphatidate + CoA <=> 1-Acyl-sn-glycerol 3-phosphate + Acyl-CoA (R02241, EC 2.3.1.51). Catalysed by 1-acyl-sn-glycerol-3-phosphate acyltransferase: BSL84_04950, BSL84_06675, BSL84_07560, BSL84_09330, BSL84_14050.
* Glycerone phosphate => sn-Glycerol 1-phosphate. sn-Glycerol 1-phosphate + NAD+ <=> Glycerone phosphate + NADH + H+ (R05679, EC 1.1.1.261). Catalysed by glycerol-1-phosphate dehydrogenase [NAD(P)+]: BSL84_28415.
* Glycerone phosphate => sn-Glycerol 1-phosphate. sn-Glycerol 1-phosphate + NADP+ <=> Glycerone phosphate + NADPH + H+ (R05680, EC 1.1.1.261). Catalysed by glycerol-1-phosphate dehydrogenase [NAD(P)+]: BSL84_28415.
* sn-Glycerol 3-phosphate <=> Glycerone phosphate. sn-Glycerol 3-phosphate + NADP+ <=> Glycerone phosphate + NADPH + H+ (R00844, EC 1.1.1.94). Catalysed by glycerol-3-phosphate dehydrogenase (NAD(P)+): BSL84_23890.
* sn-Glycerol 3-phosphate <=> Glycerone phosphate. sn-Glycerol 3-phosphate + FAD <=> Glycerone phosphate + FADH2 (R00848, EC 1.1.5.3). Catalysed by glycerol-3-phosphate dehydrogenase: BSL84_07115, BSL84_20300, BSL84_28710.
* sn-Glycerol 3-phosphate => CDP-glycerol. CTP + sn-Glycerol 3-phosphate <=> Diphosphate + CDP-glycerol (R00856, EC 2.7.7.39). Catalysed by glycerol-3-phosphate cytidylyltransferase: BSL84_23330.
* Phosphatidylethanolamine => Ethanolamine phosphate + 1,2-Diacyl-sn-glycerol. Phosphatidylethanolamine + H2O <=> 1,2-Diacyl-sn-glycerol + Ethanolamine phosphate (R02052, EC 3.1.4.3). Catalysed by phospholipase C: BSL84_26305.
* sn-Glycero-3-phosphoethanolamine => Ethanolamine + sn-Glycerol 3-phosphate. sn-Glycero-3-phosphoethanolamine + H2O <=> Ethanolamine + sn-Glycerol 3-phosphate (R01470, EC 3.1.4.46). Catalysed by glycerophosphoryl diester phosphodiesterase: BSL84_03910, BSL84_05680, BSL84_06670, BSL84_08445, BSL84_18325, BSL84_21500, BSL84_24260.
* CDP-diacylglycerol => Phosphatidylglycerophosphate. CDP-diacylglycerol + sn-Glycerol 3-phosphate <=> CMP + Phosphatidylglycerophosphate (R01801, EC 2.7.8.5). Catalysed by CDP-diacylglycerol---glycerol-3-phosphate 3-phosphatidyltransferase: BSL84_24610.
* Phosphatidylglycerol => 1,2-Diacyl-sn-glycerol + 1,2-Diacyl-sn-glycerol. Phosphatidylglycerol + H2O <=> 1,2-Diacyl-sn-glycerol + sn-Glycerol 3-phosphate (R02027, EC 3.1.4.3). Catalysed by phospholipase C: BSL84_26305.
* CDP-diacylglycerol + Phosphatidylglycerol => Cardiolipin. Phosphatidylglycerol + CDP-diacylglycerol <=> Cardiolipin + CMP (R02030, EC 2.7.8.41). Catalysed by cardiolipin synthase (CMP-forming): BSL84_05525.
* Phosphatidylglycerol => Cardiolipin. 2 Phosphatidylglycerol <=> Cardiolipin + Glycerol (R07390, EC 2.7.8.-). Catalysed by cardiolipin synthase A/B: BSL84_01115.

[Modules complete in this genome]
* Phosphatidylethanolamine (PE) biosynthesis, PA => PS => PE (M00093)
